One subsystem of Staphylococcus_aureus_subsp._aureus_MW2_SEED_model (yw595/SEED), a genome-scale metabolic model of Staphylococcus aureus subsp. aureus MW2: 7 reactions and 11 genes.

1. Acetaldehyde:NAD+ oxidoreductase, EC 1.2.1.5
   H2O + NAD + Acetaldehyde ⇌ NADH + Acetate + 2 H+  (cytosol)
   Genes: (peg.2046) or (peg.1861)

2. Pyruvate:ferricytochrome-b1 oxidoreductase, EC 1.2.2.2
   H2O + Pyruvate + Ferricytochrome b1 ⇌ CO2 + Acetate + 2 H+ + Ferrocytochrome b1  (cytosol)
   Genes: peg.2460

3. Acetyl phosphate phosphohydrolase, EC 3.6.1.7
   H2O + Acetylphosphate → Phosphate + Acetate + 2 H+  (cytosol)
   Genes: peg.1292

4. acetyl-CoA:enzyme N6-(dihydrolipoyl)lysine S-acetyltransferase, EC 2.3.1.12
   Acetyl-CoA + Dihydrolipoamide ⇌ CoA + S-Acetyldihydrolipoamide  (cytosol)
   Genes: peg.976 and peg.977 and peg.976 and peg.977 and peg.978 and peg.976 and peg.977 and peg.978 and peg.979 and peg.976

5. 2-(alpha-Hydroxyethyl)thiamine diphosphate:lipoamide, EC 1.2.4.1
   Lipoamide + 2-Hydroxyethyl-ThPP ⇌ TPP + S-Acetyldihydrolipoamide  (cytosol)
   Genes: peg.976 and peg.977 and peg.976 and peg.977 and peg.978 and peg.976 and peg.977 and peg.978 and peg.979 and peg.976

6. pyruvate:thiamin diphosphate acetaldehydetransferase, EC 1.2.4.1
   Pyruvate + TPP + H+ → CO2 + 2-Hydroxyethyl-ThPP  (cytosol)
   Genes: peg.1978 and peg.1978 and peg.1979

7. rxn00544, EC 4.1.1.1
   TPP + Acetaldehyde ⇌ 2-Hydroxyethyl-ThPP  (cytosol)
   Genes: peg.162

Genes: peg.1978, peg.1979, peg.976, peg.977, peg.978, peg.979, peg.2046, peg.1861, peg.162, peg.2460, peg.1292

Subsystem: Pyruvate metabolism II: acetyl-CoA, acetogenesis from pyruvate